iAO358 (areias03/tmCOM): Pentose phosphate pathway
Organism: an organism or community that the file does not name
16 reactions.

1. rbsK (rbsK_2)
   ATP + D-ribose => ADP + D-ribose 5-phosphate  (cytoplasm)

2. prsB (prsB_1)
   ATP + D-ribose 5-phosphate => 5-phospho-alpha-D-ribose 1-diphosphate + AMP  (cytoplasm)

3. deoB (deoB_2)
   D-ribose 5-phosphate <=> D-ribose 1-phosphate  (cytoplasm)

4. rpiA (rpiA_1)
   D-ribulose 5-phosphate <=> D-ribose 5-phosphate  (cytoplasm)

5. tkt (tkt_1)
   D-xylulose 5-phosphate + D-ribose 5-phosphate <=> D-glyceraldehyde 3-phosphate + sedoheptulose 7-phosphate  (cytoplasm)

6. unk (unk_2)
   D-glyceraldehyde 3-phosphate + sedoheptulose 7-phosphate <=> D-fructose 6-phosphate + D-erythrose 4-phosphate  (cytoplasm)

7. tkt (tkt_2)
   D-xylulose 5-phosphate + D-erythrose 4-phosphate <=> D-fructose 6-phosphate + D-glyceraldehyde 3-phosphate  (cytoplasm)

8. deoC (deoC_1)
   2-deoxy-D-ribose 5-phosphate <=> acetaldehyde + D-glyceraldehyde 3-phosphate  (cytoplasm)

9. prsA (prsA_1)
   D-ribose 5-phosphate + dATP => dAMP + 5-phospho-alpha-D-ribose 1-diphosphate  (cytoplasm)

10. gntK (gntK_1)
   ATP + D-gluconate => ADP + 6-phospho-D-gluconate  (cytoplasm)

11. gntZ (gntZ_1)
   6-phospho-D-gluconate + NADP(+) => CO2 + H(+) + D-ribulose 5-phosphate + NADPH  (cytoplasm)

12. rpe (rpe_1)
   D-ribulose 5-phosphate <=> D-xylulose 5-phosphate  (cytoplasm)

13. gnd (gnd_1)
   6-phospho-D-gluconate + NADP(+) => CO2 + H(+) + D-ribulose 5-phosphate + NADPH  (cytoplasm)

14. deoB (deoB_1)
   2-deoxy-D-ribose 1-phosphate <=> 2-deoxy-D-ribose 5-phosphate  (cytoplasm)

15. zwf (zwf_1)
   NADP(+) + D-glucose 6-phosphate <=> D-glucono-1,5-lactone 6-phosphate + H(+) + NADPH  (cytoplasm)

16. unk (unk_1)
   D-glucono-1,5-lactone 6-phosphate + H2O => 6-phospho-D-gluconate  (cytoplasm)